Cardiolipin Biosynthesis CL(8:0/i-16:0/i-17:0/19:0) (SMP0567222)

Organism: Bos taurus
Category: Metabolite Pathway / Metabolic
Propagated by homology from SMP0438257

Summary
Cardiolipin (CL) is an important component of the inner mitochondrial membrane where it constitutes about 20% of the total lipid composition. It is essential for the optimal function of numerous enzymes that are involved in mitochondrial energy metabolism (Wikipedia). Cardiolipin biosynthesis occurs mainly in the mitochondria, but there also exists an alternative synthesis route for CDP-diacylglycerol that takes place in the endoplasmic reticulum. This second route may supplement this pathway. All membrane-localized enzymes are coloured dark green in the image. First, dihydroxyacetone phosphate (or glycerone phosphate) from glycolysis is used by the cytosolic enzyme glycerol-3-phosphate dehydrogenase [NAD(+)] to synthesize sn-glycerol 3-phosphate. Second, the mitochondrial outer membrane enzyme glycerol-3-phosphate acyltransferase esterifies an acyl-group to the sn-1 position of sn-glycerol 3-phosphate to form 1-acyl-sn-glycerol 3-phosphate (lysophosphatidic acid or LPA). Third, the enzyme 1-acyl-sn-glycerol-3-phosphate acyltransferase converts LPA into phosphatidic acid (PA or 1,2-diacyl-sn-glycerol 3-phosphate) by esterifying an acyl-group to the sn-2 position of the glycerol backbone. PA is then transferred to the inner mitochondrial membrane to continue cardiolipin synthesis. Fourth, magnesium-dependent phosphatidate cytidylyltransferase catalyzes the conversion of PA into CDP-diacylglycerol. Fifth, CDP-diacylglycerol--glycerol-3-phosphate 3-phosphatidyltransferase synthesizes phosphatidylglycerophosphate (PGP). Sixth, phosphatidylglycerophosphatase and protein-tyrosine phosphatase dephosphorylates PGP to form phosphatidylglycerol (PG). Last, cardiolipin synthase catalyzes the synthesis of cardiolipin by transferring a phosphatidyl group from a second CDP-diacylglycerol to PG. It requires a divalent metal cation cofactor.

Reactions among these elements
1. Dihydroxyacetone phosphate + NADH => Glycerol 3-phosphate + NAD; catalyst: Glycerol-3-phosphate dehydrogenase [NAD(+)], cytoplasmic (GPD1)
2. Octanoyl-CoA + Glycerol 3-phosphate => Coenzyme A + LysoPA(8:0/0:0); catalyst: Glycerol-3-phosphate acyltransferase (GNPAT)
3. LysoPA(8:0/0:0) + Isohexadecanoyl-CoA => Coenzyme A + PA(8:0/i-16:0); catalyst: 1-Acyl-sn-glycerol-3-phosphate acyltransferase epsilon

Proteins
Glycerol-3-phosphate dehydrogenase [NAD(+)], cytoplasmic (GPD1, Q5EA88); Glycerol-3-phosphate dehydrogenase [NAD(+)], cytoplasmic (GPD1, Q2HJE6); Phosphatidate cytidylyltransferase 2 (CDS2, A0JNC1); CDP-diacylglycerol--glycerol-3-phosphate 3-phosphatidyltransferase, mitochondrial (PGS1, Q2KJ28); Glycerol-3-phosphate acyltransferase; 1-Acyl-sn-glycerol-3-phosphate acyltransferase epsilon; Phosphatidylglycerophosphatase and protein-tyrosine phosphatase 1; Cardiolipin synthase

Genes in the diagram
GPAM, AGPAT4, PTPMT1, CRLS1

Metabolites
Coenzyme A; Cytidine monophosphate; Cytidine triphosphate; Dihydroxyacetone phosphate; Glycerol 3-phosphate; Hydrogen Ion; Isohexadecanoyl-CoA; LysoPA(8:0/0:0); NAD; NADH; Octanoyl-CoA; PA(8:0/i-16:0); PG(16:0/16:0); Phosphate; Pyrophosphate; Water

References
PMID 16305752, PMID 16276094, PMID 19393038